Cardiolipin Biosynthesis CL(i-14:0/a-13:0/i-14:0/a-25:0)[rac] (SMP0358706)

Organism: Homo sapiens
Category: Metabolite Pathway / Metabolic

Summary:
Cardiolipin (CL) is an important component of the inner mitochondrial membrane where it constitutes about 20% of the total lipid composition. It is essential for the optimal function of numerous enzymes that are involved in mitochondrial energy metabolism (Wikipedia). Cardiolipin biosynthesis occurs mainly in the mitochondria, but there also exists an alternative synthesis route for CDP-diacylglycerol that takes place in the endoplasmic reticulum. This second route may supplement this pathway. All membrane-localized enzymes are coloured dark green in the image. First, dihydroxyacetone phosphate (or glycerone phosphate) from glycolysis is used by the cytosolic enzyme glycerol-3-phosphate dehydrogenase [NAD(+)] to synthesize sn-glycerol 3-phosphate. Second, the mitochondrial outer membrane enzyme glycerol-3-phosphate acyltransferase esterifies an acyl-group to the sn-1 position of sn-glycerol 3-phosphate to form 1-acyl-sn-glycerol 3-phosphate (lysophosphatidic acid or LPA). Third, the enzyme 1-acyl-sn-glycerol-3-phosphate acyltransferase converts LPA into phosphatidic acid (PA or 1,2-diacyl-sn-glycerol 3-phosphate) by esterifying an acyl-group to the sn-2 position of the glycerol backbone. PA is then transferred to the inner mitochondrial membrane to continue cardiolipin synthesis. Fourth, magnesium-dependent phosphatidate cytidylyltransferase catalyzes the conversion of PA into CDP-diacylglycerol. Fifth, CDP-diacylglycerol--glycerol-3-phosphate 3-phosphatidyltransferase synthesizes phosphatidylglycerophosphate (PGP). Sixth, phosphatidylglycerophosphatase and protein-tyrosine phosphatase dephosphorylates PGP to form phosphatidylglycerol (PG). Last, cardiolipin synthase catalyzes the synthesis of cardiolipin by transferring a phosphatidyl group from a second CDP-diacylglycerol to PG. It requires a divalent metal cation cofactor.

Reactions among these elements:
1. Dihydroxyacetone phosphate + NADH => Glycerol 3-phosphate + NAD; enzyme: Glycerol-3-phosphate dehydrogenase [NAD(+)], cytoplasmic (GPD1)
2. Isotetradecanoyl-CoA + Glycerol 3-phosphate => Coenzyme A + LysoPA(i-14:0/0:0); enzyme: Glycerol-3-phosphate acyltransferase (GPAM)
3. LysoPA(i-14:0/0:0) + Anteisotridecanoyl-CoA => PA(i-14:0/a-13:0) + Coenzyme A; enzyme: 1-Acyl-sn-glycerol-3-phosphate acyltransferase epsilon (AGPAT5)
4. Cytidine triphosphate + PA(i-14:0/a-13:0) => Pyrophosphate + CDP-DG(i-14:0/a-13:0); enzyme: Phosphatidate cytidylyltransferase 2 (CDS2)
5. CDP-DG(i-14:0/a-13:0) + Glycerol 3-phosphate => PGP(i-14:0/a-13:0) + Cytidine monophosphate; enzyme: CDP-diacylglycerol--glycerol-3-phosphate 3-phosphatidyltransferase, mitochondrial (PGS1)

Proteins:
Glycerol-3-phosphate dehydrogenase [NAD(+)], cytoplasmic (GPD1, P21695); 1-Acyl-sn-glycerol-3-phosphate acyltransferase epsilon (AGPAT5, Q9NUQ2); Phosphatidate cytidylyltransferase 2 (CDS2, O95674); CDP-diacylglycerol--glycerol-3-phosphate 3-phosphatidyltransferase, mitochondrial (PGS1, Q32NB8); Phosphatidylglycerophosphatase and protein-tyrosine phosphatase 1 (PTPMT1, Q8WUK0); Cardiolipin synthase (CRLS1, Q9UJA2); Glycerol-3-phosphate acyltransferase

Genes in the diagram:
GPAM

Metabolites:
Anteisotridecanoyl-CoA; CDP-DG(i-14:0/a-13:0); CDP-DG(i-14:0/a-25:0); Coenzyme A; Cytidine monophosphate; Cytidine triphosphate; Dihydroxyacetone phosphate; Glycerol 3-phosphate; Hydrogen Ion; Isotetradecanoyl-CoA; LysoPA(i-14:0/0:0); NAD; NADH; PA(i-14:0/a-13:0); PG(16:0/16:0); PGP(i-14:0/a-13:0); Phosphate; Pyrophosphate; Water

References:
PMID 16678169, PMID 21173190, PMID 22409430, PMID 16460752, PMID 24549054, PMID 7772607, PMID 14702039, PMID 17974005